Cationic antimicrobial peptide (CAMP) resistance - Chlamydia trachomatis D/SotonD1
KEGG pathway ctrd01503
Organism: Chlamydia trachomatis D/SotonD1 (Prokaryotes > Bacteria > Chlamydiota > Chlamydia)
The steps and any description are KEGG's general ones. This genome's genes are matched to them by orthology.
Only part of this genome's gene assignments is listed here.
Class: Human Diseases > Drug resistance: antimicrobial

[Interactions and regulation (reference wiring, genes placed by orthology)]
- SOTOND1_00565 [lpxA] activates KDO2-lipid A.

[Genes]
- SOTOND1_00565: UDP-N-acetylglucosamine acyltransferase [K00677; EC 2.3.1.129]
- SOTOND1_00278: N-acetylmuramoyl-l-alanine amidase I [K01448; EC 3.5.1.28]
- SOTOND1_00882: serine endoprotease [K04771; EC 3.4.21.107]
